One subsystem of filtered-Reactions.tbl (DriesClose/Validation-PaRMMoSaHN), a genome-scale metabolic model of an organism or community that the file does not name: 3 reactions and 3 genes.

1. malonyl-CoA carboxy-lyase (acetyl-CoA-forming), EC 4.1.1.9
   H+ + Malonyl-CoA => CO2 + Acetyl-CoA  (cytosol)
   Genes: BCPNCO_10345 or BCPNCO_18235 or BCPNCO_19560
   KEGG R00233; MetaNetX MNXR101412

2. Methylmalonyl-CoA carboxy-lyase, EC 4.1.1.9
   Methylmalonyl-CoA => CO2 + Propionyl-CoA  (cytosol)
   Genes: BCPNCO_10345 or BCPNCO_18235 or BCPNCO_19560
   KEGG R05373; MetaNetX MNXR109524

3. methylmalonyl-CoA carboxy-lyase, EC 4.1.1.9
   H+ + L-methylmalonyl-CoA => CO2 + Propionyl-CoA  (cytosol)
   Genes: BCPNCO_10345 or BCPNCO_18235 or BCPNCO_19560

Subsystem: tetracenomycin C biosynthesis